One subsystem of B3R10 (sirno/niche_expansion_data), a genome-scale metabolic model of an organism or community that the file does not name: 172 reactions and 18 genes (part 2 of 2).
The model file names no subsystems; reactions are grouped by the subsystem or pathway that their identifiers have in BiGG, VMH, KEGG or MetaCyc, so a group may be only a fragment of its pathway.

reaction | equation | compartment | EC | gene rule | PMID
Lysophospholipase L2 (2-acylglycerophosphoethanolamine, n-C14:0) | 2-Acyl-sn-glycero-3-phosphoethanolamine (n-C14:0) + H2O -> Sn-Glycero-3-phosphoethanolamine + H+ + Tetradecanoate (n-C14:0) | cytosol | - | SEED_fig_6666666_304745_peg_1913 | -
Lysophospholipase L2 (2-acylglycerophosphoethanolamine, n-C14:1) | 2-Acyl-sn-glycero-3-phosphoethanolamine (n-C14:1) + H2O -> Sn-Glycero-3-phosphoethanolamine + H+ + Tetradecenoate (n-C14:1) | cytosol | - | SEED_fig_6666666_304745_peg_1913 | -
Lysophospholipase L2 (2-acylglycerophosphoethanolamine, n-C16:0) | 2-Acyl-sn-glycero-3-phosphoethanolamine (n-C16:0) + H2O -> Sn-Glycero-3-phosphoethanolamine + H+ + Hexadecanoate (n-C16:0) | cytosol | 3.1.1.5 | SEED_fig_6666666_304745_peg_1913 | -
Lysophospholipase L2 (2-acylglycerophosphoethanolamine, n-C16:1) | 2-Acyl-sn-glycero-3-phosphoethanolamine (n-C16:1) + H2O -> Sn-Glycero-3-phosphoethanolamine + H+ + Hexadecenoate (n-C16:1) | cytosol | - | SEED_fig_6666666_304745_peg_1913 | -
Lysophospholipase L2 (2-acylglycerophosphoethanolamine, n-C18:0) | 2-Acyl-sn-glycero-3-phosphoethanolamine (n-C18:0) + H2O -> Sn-Glycero-3-phosphoethanolamine + H+ + Octadecanoate (n-C18:0) | cytosol | 3.1.1.5 | SEED_fig_6666666_304745_peg_1913 | -
Lysophospholipase L2 (2-acylglycerophosphoethanolamine, n-C18:1) | 2-Acyl-sn-glycero-3-phosphoethanolamine (n-C18:1) + H2O -> Sn-Glycero-3-phosphoethanolamine + H+ + Octadecenoate (n-C18:1) | cytosol | - | SEED_fig_6666666_304745_peg_1913 | -
Lysophospholipase L2 (2-acylglycerophosphoglycerol, n-C12:0) | 2-Acyl-sn-glycero-3-phosphoglycerol (n-C12:0) + H2O -> Dodecanoate (n-C12:0) + Glycerophosphoglycerol + H+ | cytosol | - | SEED_fig_6666666_304745_peg_1913 | -
Glycerophosphodiester phosphodiesterase (Glycerophosphoglycerol) | Glycerophosphoglycerol + H2O -> Glycerol + Glycerol 3-phosphate + H+ | cytosol | 3.1.4.46 | SEED_fig_6666666_304745_peg_1277 | -
Lysophospholipase L2 (2-acylglycerophosphoglycerol, n-C14:0) | 2-Acyl-sn-glycero-3-phosphoglycerol (n-C14:0) + H2O -> Glycerophosphoglycerol + H+ + Tetradecanoate (n-C14:0) | cytosol | - | SEED_fig_6666666_304745_peg_1913 | -
Lysophospholipase L2 (2-acylglycerophosphoglycerol, n-C14:1) | 2-Acyl-sn-glycero-3-phosphoglycerol (n-C14:1) + H2O -> Glycerophosphoglycerol + H+ + Tetradecenoate (n-C14:1) | cytosol | - | SEED_fig_6666666_304745_peg_1913 | -
Lysophospholipase L2 (2-acylglycerophosphoglycerol, n-C16:0) | 2-Acyl-sn-glycero-3-phosphoglycerol (n-C16:0) + H2O -> Glycerophosphoglycerol + H+ + Hexadecanoate (n-C16:0) | cytosol | - | SEED_fig_6666666_304745_peg_1913 | -
Lysophospholipase L2 (2-acylglycerophosphoglycerol, n-C16:1) | 2-Acyl-sn-glycero-3-phosphoglycerol (n-C16:1) + H2O -> Glycerophosphoglycerol + H+ + Hexadecenoate (n-C16:1) | cytosol | - | SEED_fig_6666666_304745_peg_1913 | -
Lysophospholipase L2 (2-acylglycerophosphoglycerol, n-C18:0) | 2-Acyl-sn-glycero-3-phosphoglycerol (n-C18:0) + H2O -> Glycerophosphoglycerol + H+ + Octadecanoate (n-C18:0) | cytosol | - | SEED_fig_6666666_304745_peg_1913 | -
Lysophospholipase L2 (2-acylglycerophosphoglycerol, n-C18:1) | 2-Acyl-sn-glycero-3-phosphoglycerol (n-C18:1) + H2O -> Glycerophosphoglycerol + H+ + Octadecenoate (n-C18:1) | cytosol | - | SEED_fig_6666666_304745_peg_1913 | -
Phosphatidylglycerol phosphate phosphatase (periplasm, n-C14:0) | H2O + Phosphatidylglycerophosphate (didodecanoyl, n-C12:0) -> Phosphatidylglycerol (didodecanoyl, n-C12:0) + Phosphate | periplasm | 3.1.3.27 | SEED_fig_6666666_304745_peg_379 | -
Phospholipase A1 (phosphatidylglycerol, n-C12:0) (periplasm) | H2O + Phosphatidylglycerol (didodecanoyl, n-C12:0) -> 2-Acyl-sn-glycero-3-phosphoglycerol (n-C12:0) + Dodecanoate (n-C12:0) + H+ | periplasm | - | SEED_fig_6666666_304745_peg_2639 | -
Phospholipase A2 (phosphatidylglycerol, n-C12:0) (periplasm) | H2O + Phosphatidylglycerol (didodecanoyl, n-C12:0) -> 1-Acyl-sn-glycero-3-phosphoglycerol (n-C12:0) + Dodecanoate (n-C12:0) + H+ | periplasm | - | SEED_fig_6666666_304745_peg_2639 | -
Lysophospholipase L1 (2-acylglycerophosphoglycerol, n-C12:0) (periplasm) | 1-Acyl-sn-glycero-3-phosphoglycerol (n-C12:0) + H2O -> Dodecanoate (n-C12:0) + Glycerophosphoglycerol + H+ | periplasm | - | SEED_fig_6666666_304745_peg_336 | -
Phosphatidylglycerol phosphate phosphatase (periplasm, n-C14:0) | H2O + Phosphatidylglycerophosphate (ditetradecanoyl, n-C14:0) -> Phosphatidylglycerol (ditetradecanoyl, n-C14:0) + Phosphate | periplasm | - | SEED_fig_6666666_304745_peg_379 | -
Phospholipase A1 (phosphatidylglycerol, n-C14:0) (periplasm) | H2O + Phosphatidylglycerol (ditetradecanoyl, n-C14:0) -> 2-Acyl-sn-glycero-3-phosphoglycerol (n-C14:0) + H+ + Tetradecanoate (n-C14:0) | periplasm | - | SEED_fig_6666666_304745_peg_2639 | -
Phospholipase A2 (phosphatidylglycerol, n-C14:0) (periplasm) | H2O + Phosphatidylglycerol (ditetradecanoyl, n-C14:0) -> 1-Acyl-sn-glycero-3-phosphoglycerol (n-C14:0) + H+ + Tetradecanoate (n-C14:0) | periplasm | - | SEED_fig_6666666_304745_peg_2639 | -
Lysophospholipase L1 (2-acylglycerophosphoglycerol, n-C14:0) (periplasm) | 1-Acyl-sn-glycero-3-phosphoglycerol (n-C14:0) + H2O -> Glycerophosphoglycerol + H+ + Tetradecanoate (n-C14:0) | periplasm | - | SEED_fig_6666666_304745_peg_336 | -
Phosphatidylglycerol phosphate phosphatase (periplasm, n-C14:1) | H2O + Phosphatidylglycerophosphate (ditetradec-7-enoyl, n-C14:1) -> Phosphatidylglycerol (ditetradec-7-enoyl, n-C14:1) + Phosphate | periplasm | - | SEED_fig_6666666_304745_peg_379 | -
Phospholipase A1 (phosphatidylglycerol, n-C14:1) (periplasm) | H2O + Phosphatidylglycerol (ditetradec-7-enoyl, n-C14:1) -> 2-Acyl-sn-glycero-3-phosphoglycerol (n-C14:1) + H+ + Tetradecenoate (n-C14:1) | periplasm | - | SEED_fig_6666666_304745_peg_2639 | -
Phospholipase A2 (phosphatidylglycerol, n-C14:1) (periplasm) | H2O + Phosphatidylglycerol (ditetradec-7-enoyl, n-C14:1) -> 1-Acyl-sn-glycero-3-phosphoglycerol (n-C14:1) + H+ + Tetradecenoate (n-C14:1) | periplasm | - | SEED_fig_6666666_304745_peg_2639 | -
Lysophospholipase L1 (2-acylglycerophosphoglycerol, n-C14:1) (periplasm) | 1-Acyl-sn-glycero-3-phosphoglycerol (n-C14:1) + H2O -> Glycerophosphoglycerol + H+ + Tetradecenoate (n-C14:1) | periplasm | - | SEED_fig_6666666_304745_peg_336 | -
Phosphatidylglycerol phosphate phosphatase (periplasm, n-C16:0) | H2O + Phosphatidylglycerophosphate (dihexadecanoyl, n-C16:0) -> Phosphatidylglycerol (dihexadecanoyl, n-C16:0) + Phosphate | periplasm | 3.1.3.27 | SEED_fig_6666666_304745_peg_379 | -
Phospholipase A1 (phosphatidylglycerol, n-C16:0) (periplasm) | H2O + Phosphatidylglycerol (dihexadecanoyl, n-C16:0) -> 2-Acyl-sn-glycero-3-phosphoglycerol (n-C16:0) + H+ + Hexadecanoate (n-C16:0) | periplasm | - | SEED_fig_6666666_304745_peg_2639 | -
Phospholipase A2 (phosphatidylglycerol, n-C16:0) (periplasm) | H2O + Phosphatidylglycerol (dihexadecanoyl, n-C16:0) -> 1-Acyl-sn-glycero-3-phosphoglycerol (n-C16:0) + H+ + Hexadecanoate (n-C16:0) | periplasm | - | SEED_fig_6666666_304745_peg_2639 | -
Lysophospholipase L1 (2-acylglycerophosphoglycerol, n-C16:0) (periplasm) | 1-Acyl-sn-glycero-3-phosphoglycerol (n-C16:0) + H2O -> Glycerophosphoglycerol + H+ + Hexadecanoate (n-C16:0) | periplasm | - | SEED_fig_6666666_304745_peg_336 | -
Phosphatidylglycerol phosphate phosphatase (periplasm, n-C16:1) | H2O + Phosphatidylglycerophosphate (dihexadec-9-enoyl, n-C16:1) -> Phosphatidylglycerol (dihexadec-9-enoyl, n-C16:1) + Phosphate | periplasm | 3.1.3.27 | SEED_fig_6666666_304745_peg_379 | -
Phospholipase A1 (phosphatidylglycerol, n-C16:1) (periplasm) | H2O + Phosphatidylglycerol (dihexadec-9-enoyl, n-C16:1) -> 2-Acyl-sn-glycero-3-phosphoglycerol (n-C16:1) + H+ + Hexadecenoate (n-C16:1) | periplasm | - | SEED_fig_6666666_304745_peg_2639 | -
Phospholipase A2 (phosphatidylglycerol, n-C16:1) (periplasm) | H2O + Phosphatidylglycerol (dihexadec-9-enoyl, n-C16:1) -> 1-Acyl-sn-glycero-3-phosphoglycerol (n-C16:1) + H+ + Hexadecenoate (n-C16:1) | periplasm | - | SEED_fig_6666666_304745_peg_2639 | -
Lysophospholipase L1 (2-acylglycerophosphoglycerol, n-C16:1) (periplasm) | 1-Acyl-sn-glycero-3-phosphoglycerol (n-C16:1) + H2O -> Glycerophosphoglycerol + H+ + Hexadecenoate (n-C16:1) | periplasm | - | SEED_fig_6666666_304745_peg_336 | -
Phosphatidylglycerol phosphate phosphatase (periplasm, n-C18:0) | H2O + Phosphatidylglycerophosphate (dioctadecanoyl, n-C18:0) -> Phosphatidylglycerol (dioctadecanoyl, n-C18:0) + Phosphate | periplasm | 3.1.3.27 | SEED_fig_6666666_304745_peg_379 | -
Phospholipase A1 (phosphatidylglycerol, n-C18:0) (periplasm) | H2O + Phosphatidylglycerol (dioctadecanoyl, n-C18:0) -> 2-Acyl-sn-glycero-3-phosphoglycerol (n-C18:0) + H+ + Octadecanoate (n-C18:0) | periplasm | - | SEED_fig_6666666_304745_peg_2639 | -
Phospholipase A2 (phosphatidylglycerol, n-C18:0) (periplasm) | H2O + Phosphatidylglycerol (dioctadecanoyl, n-C18:0) -> 1-Acyl-sn-glycero-3-phosphoglycerol (n-C18:0) + H+ + Octadecanoate (n-C18:0) | periplasm | - | SEED_fig_6666666_304745_peg_2639 | -
Lysophospholipase L1 (2-acylglycerophosphoglycerol, n-C18:0) (periplasm) | 1-Acyl-sn-glycero-3-phosphoglycerol (n-C18:0) + H2O -> Glycerophosphoglycerol + H+ + Octadecanoate (n-C18:0) | periplasm | - | SEED_fig_6666666_304745_peg_336 | -
Phosphatidylglycerol phosphate phosphatase (periplasm, n-C18:1) | H2O + Phosphatidylglycerophosphate (dioctadec-11-enoyl, n-C18:1) -> Phosphatidylglycerol (dioctadec-11-enoyl, n-C18:1) + Phosphate | periplasm | 3.1.3.27 | SEED_fig_6666666_304745_peg_379 | -
Phospholipase A1 (phosphatidylglycerol, n-C18:1) (periplasm) | H2O + Phosphatidylglycerol (dioctadec-11-enoyl, n-C18:1) -> 2-Acyl-sn-glycero-3-phosphoglycerol (n-C18:1) + H+ + Octadecenoate (n-C18:1) | periplasm | - | SEED_fig_6666666_304745_peg_2639 | -
Phospholipase A2 (phosphatidylglycerol, n-C18:1) (periplasm) | H2O + Phosphatidylglycerol (dioctadec-11-enoyl, n-C18:1) -> 1-Acyl-sn-glycero-3-phosphoglycerol (n-C18:1) + H+ + Octadecenoate (n-C18:1) | periplasm | - | SEED_fig_6666666_304745_peg_2639 | -
Lysophospholipase L1 (2-acylglycerophosphoglycerol, n-C18:1) (periplasm) | 1-Acyl-sn-glycero-3-phosphoglycerol (n-C18:1) + H2O -> Glycerophosphoglycerol + H+ + Octadecenoate (n-C18:1) | periplasm | - | SEED_fig_6666666_304745_peg_336 | -
Phospholipase A1 (phosphatidate, n-C12:0) (periplasm) | H2O + 1,2-didodecanoyl-sn-glycerol 3-phosphate -> 2-dodecanoyl-sn-glycerol 3-phosphate + Dodecanoate (n-C12:0) | periplasm | 3.1.1.32 | SEED_fig_6666666_304745_peg_2639 | -
Phospholipase A1 (phosphatidate, n-C14:0) (periplasm) | H2O + 1,2-ditetradecanoyl-sn-glycerol 3-phosphate -> 2-tetradecanoyl-sn-glycerol 3-phosphate + Tetradecanoate (n-C14:0) | periplasm | 3.1.1.32 | SEED_fig_6666666_304745_peg_2639 | -
Phospholipase A1 (phosphatidate, n-C14:1) (periplasm) | H2O + 1,2-ditetradec-7-enoyl-sn-glycerol 3-phosphate -> 2-tetradec-7-enoyl-sn-glycerol 3-phosphate + Tetradecenoate (n-C14:1) | periplasm | 3.1.1.32 | SEED_fig_6666666_304745_peg_2639 | -
Phospholipase A1 (phosphatidate, n-C16:0) (periplasm) | H2O + 1,2-dihexadecanoyl-sn-glycerol 3-phosphate -> 2-hexadecanoyl-sn-glycerol 3-phosphate + Hexadecanoate (n-C16:0) | periplasm | 3.1.1.32 | SEED_fig_6666666_304745_peg_2639 | -
Phospholipase A1 (phosphatidate, n-C16:1) (periplasm) | H2O + 1,2-dihexadec-9-enoyl-sn-glycerol 3-phosphate -> 2-hexadec-9-enoyl-sn-glycerol 3-phosphate + Hexadecenoate (n-C16:1) | periplasm | - | SEED_fig_6666666_304745_peg_2639 | -
Phospholipase A1 (phosphatidate, n-C18:0) (periplasm) | H2O + 1,2-dioctadecanoyl-sn-glycerol 3-phosphate -> 2-octadecanoyl-sn-glycerol 3-phosphate + Octadecanoate (n-C18:0) | periplasm | 3.1.1.32 | SEED_fig_6666666_304745_peg_2639 | -
Phospholipase A1 (phosphatidate, n-C18:1) (periplasm) | H2O + 1,2-dioctadec-11-enoyl-sn-glycerol 3-phosphate -> 2-octadec-11-enoyl-sn-glycerol 3-phosphate + Octadecenoate (n-C18:1) | periplasm | - | SEED_fig_6666666_304745_peg_2639 | -
Phospholipase A1 (phosphatidylethanolamine, n-C12:0) (periplasm) | H2O + Phosphatidylethanolamine (didodecanoyl, n-C12:0) -> 2-Acyl-sn-glycero-3-phosphoethanolamine (n-C12:0) + Dodecanoate (n-C12:0) + H+ | periplasm | - | SEED_fig_6666666_304745_peg_2639 | -
Phospholipase A1 (phosphatidylethanolamine, n-C14:0) (periplasm) | H2O + Phosphatidylethanolamine (ditetradecanoyl, n-C14:0) -> 2-Acyl-sn-glycero-3-phosphoethanolamine (n-C14:0) + H+ + Tetradecanoate (n-C14:0) | periplasm | - | SEED_fig_6666666_304745_peg_2639 | -
Phospholipase A1 (phosphatidylethanolamine, n-C14:1) (periplasm) | H2O + Phosphatidylethanolamine (ditetradec-7-enoyl, n-C14:1) -> 2-Acyl-sn-glycero-3-phosphoethanolamine (n-C14:1) + H+ + Tetradecenoate (n-C14:1) | periplasm | - | SEED_fig_6666666_304745_peg_2639 | -
Phospholipase A1 (phosphatidylethanolamine, n-C16:0) (periplasm) | H2O + Phosphatidylethanolamine (dihexadecanoyl, n-C16:0) -> 2-Acyl-sn-glycero-3-phosphoethanolamine (n-C16:0) + H+ + Hexadecanoate (n-C16:0) | periplasm | 3.1.1.32 | SEED_fig_6666666_304745_peg_2639 | -
Phospholipase A1 (phosphatidylethanolamine, n-C16:1) (periplasm) | H2O + Phosphatidylethanolamine (dihexadec-9enoyl, n-C16:1) -> 2-Acyl-sn-glycero-3-phosphoethanolamine (n-C16:1) + H+ + Hexadecenoate (n-C16:1) | periplasm | - | SEED_fig_6666666_304745_peg_2639 | -
Phospholipase A1 (phosphatidylethanolamine, n-C18:0) (periplasm) | H2O + Phosphatidylethanolamine (dioctadecanoyl, n-C18:0) -> 2-Acyl-sn-glycero-3-phosphoethanolamine (n-C18:0) + H+ + Octadecanoate (n-C18:0) | periplasm | 3.1.1.32 | SEED_fig_6666666_304745_peg_2639 | -
Phospholipase A1 (phosphatidylethanolamine, n-C18:1) (periplasm) | H2O + Phosphatidylethanolamine (dioctadec-11-enoyl, n-C18:1) -> 2-Acyl-sn-glycero-3-phosphoethanolamine (n-C18:1) + H+ + Octadecenoate (n-C18:1) | periplasm | - | SEED_fig_6666666_304745_peg_2639 | -
Phospholipase A2 (phosphatidate, n-C12:0) (periplasm) | H2O + 1,2-didodecanoyl-sn-glycerol 3-phosphate -> 1-dodecanoyl-sn-glycerol 3-phosphate + Dodecanoate (n-C12:0) + H+ | periplasm | 3.1.1.4 | SEED_fig_6666666_304745_peg_2639 | -
Lysophospholipase L1 (2-acylglycerophosphotidate, n-C12:0) (periplasm) | 1-dodecanoyl-sn-glycerol 3-phosphate + H2O -> Dodecanoate (n-C12:0) + Glycerol 3-phosphate + H+ | periplasm | 3.1.1.5 | SEED_fig_6666666_304745_peg_336 | -
Phospholipase A2 (phosphatidate, n-C14:0) (periplasm) | H2O + 1,2-ditetradecanoyl-sn-glycerol 3-phosphate -> 1-tetradecanoyl-sn-glycerol 3-phosphate + H+ + Tetradecanoate (n-C14:0) | periplasm | 3.1.1.4 | SEED_fig_6666666_304745_peg_2639 | -
Lysophospholipase L1 (2-acylglycerophosphotidate, n-C14:0) (periplasm) | 1-tetradecanoyl-sn-glycerol 3-phosphate + H2O -> Glycerol 3-phosphate + H+ + Tetradecanoate (n-C14:0) | periplasm | 3.1.1.5 | SEED_fig_6666666_304745_peg_336 | -
Phospholipase A2 (phosphatidate, n-C14:1) (periplasm) | H2O + 1,2-ditetradec-7-enoyl-sn-glycerol 3-phosphate -> 1-tetradec-7-enoyl-sn-glycerol 3-phosphate + H+ + Tetradecenoate (n-C14:1) | periplasm | 3.1.1.4 | SEED_fig_6666666_304745_peg_2639 | -
Lysophospholipase L1 (2-acylglycerophosphotidate, n-C14:1) (periplasm) | 1-tetradec-7-enoyl-sn-glycerol 3-phosphate + H2O -> Glycerol 3-phosphate + H+ + Tetradecenoate (n-C14:1) | periplasm | 3.1.1.5 | SEED_fig_6666666_304745_peg_336 | -
Phospholipase A2 (phosphatidate, n-C16:0) (periplasm) | H2O + 1,2-dihexadecanoyl-sn-glycerol 3-phosphate -> 1-hexadecanoyl-sn-glycerol 3-phosphate + H+ + Hexadecanoate (n-C16:0) | periplasm | 3.1.1.4 | SEED_fig_6666666_304745_peg_2639 | -
Lysophospholipase L1 (2-acylglycerophosphotidate, n-C16:0) (periplasm) | 1-hexadecanoyl-sn-glycerol 3-phosphate + H2O -> Glycerol 3-phosphate + H+ + Hexadecanoate (n-C16:0) | periplasm | 3.1.1.5 | SEED_fig_6666666_304745_peg_336 | -
Phospholipase A2 (phosphatidate, n-C16:1) (periplasm) | H2O + 1,2-dihexadec-9-enoyl-sn-glycerol 3-phosphate -> 1-hexadec-9-enoyl-sn-glycerol 3-phosphate + H+ + Hexadecenoate (n-C16:1) | periplasm | - | SEED_fig_6666666_304745_peg_2639 | -
Lysophospholipase L1 (2-acylglycerophosphotidate, n-C16:1) (periplasm) | 1-hexadec-9-enoyl-sn-glycerol 3-phosphate + H2O -> Glycerol 3-phosphate + H+ + Hexadecenoate (n-C16:1) | periplasm | - | SEED_fig_6666666_304745_peg_336 | -
Phospholipase A2 (phosphatidate, n-C18:0) (periplasm) | H2O + 1,2-dioctadecanoyl-sn-glycerol 3-phosphate -> 1-octadecanoyl-sn-glycerol 3-phosphate + H+ + Octadecanoate (n-C18:0) | periplasm | 3.1.1.4 | SEED_fig_6666666_304745_peg_2639 | -
Lysophospholipase L1 (2-acylglycerophosphotidate, n-C18:0) (periplasm) | 1-octadecanoyl-sn-glycerol 3-phosphate + H2O -> Glycerol 3-phosphate + H+ + Octadecanoate (n-C18:0) | periplasm | 3.1.1.5 | SEED_fig_6666666_304745_peg_336 | -
Phospholipase A2 (phosphatidate, n-C18:1) (periplasm) | H2O + 1,2-dioctadec-11-enoyl-sn-glycerol 3-phosphate -> 1-octadec-11-enoyl-sn-glycerol 3-phosphate + H+ + Octadecenoate (n-C18:1) | periplasm | - | SEED_fig_6666666_304745_peg_2639 | -
Lysophospholipase L1 (2-acylglycerophosphotidate, n-C18:1) (periplasm) | 1-octadec-11-enoyl-sn-glycerol 3-phosphate + H2O -> Glycerol 3-phosphate + H+ + Octadecenoate (n-C18:1) | periplasm | - | SEED_fig_6666666_304745_peg_336 | -
Phospholipase A2 (phosphatidylethanolamine, n-C12:0) (periplasm) | H2O + Phosphatidylethanolamine (didodecanoyl, n-C12:0) -> 1-Acyl-sn-glycero-3-phosphoethanolamine (n-C12:0) + Dodecanoate (n-C12:0) + H+ | periplasm | - | SEED_fig_6666666_304745_peg_2639 | -
Lysophospholipase L1 (2-acylglycerophosphoethanolamine, n-C12:0) (periplasm) | 1-Acyl-sn-glycero-3-phosphoethanolamine (n-C12:0) + H2O -> Dodecanoate (n-C12:0) + Sn-Glycero-3-phosphoethanolamine + H+ | periplasm | - | SEED_fig_6666666_304745_peg_336 | -
Phospholipase A2 (phosphatidylethanolamine, n-C14:0) (periplasm) | H2O + Phosphatidylethanolamine (ditetradecanoyl, n-C14:0) -> 1-Acyl-sn-glycero-3-phosphoethanolamine (n-C14:0) + H+ + Tetradecanoate (n-C14:0) | periplasm | - | SEED_fig_6666666_304745_peg_2639 | -
Lysophospholipase L1 (2-acylglycerophosphoethanolamine, n-C14:0) (periplasm) | 1-Acyl-sn-glycero-3-phosphoethanolamine (n-C14:0) + H2O -> Sn-Glycero-3-phosphoethanolamine + H+ + Tetradecanoate (n-C14:0) | periplasm | - | SEED_fig_6666666_304745_peg_336 | -
Phospholipase A2 (phosphatidylethanolamine, n-C14:1) (periplasm) | H2O + Phosphatidylethanolamine (ditetradec-7-enoyl, n-C14:1) -> 1-Acyl-sn-glycero-3-phosphoethanolamine (n-C14:1) + H+ + Tetradecenoate (n-C14:1) | periplasm | - | SEED_fig_6666666_304745_peg_2639 | -
Lysophospholipase L1 (2-acylglycerophosphoethanolamine, n-C14:1) (periplasm) | 1-Acyl-sn-glycero-3-phosphoethanolamine (n-C14:1) + H2O -> Sn-Glycero-3-phosphoethanolamine + H+ + Tetradecenoate (n-C14:1) | periplasm | - | SEED_fig_6666666_304745_peg_336 | -
Phospholipase A2 (phosphatidylethanolamine, n-C16:0) (periplasm) | H2O + Phosphatidylethanolamine (dihexadecanoyl, n-C16:0) -> 1-Acyl-sn-glycero-3-phosphoethanolamine (n-C16:0) + H+ + Hexadecanoate (n-C16:0) | periplasm | - | SEED_fig_6666666_304745_peg_2639 | -
Lysophospholipase L1 (2-acylglycerophosphoethanolamine, n-C16:0) (periplasm) | 1-Acyl-sn-glycero-3-phosphoethanolamine (n-C16:0) + H2O -> Sn-Glycero-3-phosphoethanolamine + H+ + Hexadecanoate (n-C16:0) | periplasm | - | SEED_fig_6666666_304745_peg_336 | -
Phospholipase A2 (phosphatidylethanolamine, n-C16:1) (periplasm) | H2O + Phosphatidylethanolamine (dihexadec-9enoyl, n-C16:1) -> 1-Acyl-sn-glycero-3-phosphoethanolamine (n-C16:1) + H+ + Hexadecenoate (n-C16:1) | periplasm | - | SEED_fig_6666666_304745_peg_2639 | -
Lysophospholipase L1 (2-acylglycerophosphoethanolamine, n-C16:1) (periplasm) | 1-Acyl-sn-glycero-3-phosphoethanolamine (n-C16:1) + H2O -> Sn-Glycero-3-phosphoethanolamine + H+ + Hexadecenoate (n-C16:1) | periplasm | - | SEED_fig_6666666_304745_peg_336 | -
Phospholipase A2 (phosphatidylethanolamine, n-C18:0) (periplasm) | H2O + Phosphatidylethanolamine (dioctadecanoyl, n-C18:0) -> 1-Acyl-sn-glycero-3-phosphoethanolamine (n-C18:0) + H+ + Octadecanoate (n-C18:0) | periplasm | - | SEED_fig_6666666_304745_peg_2639 | -
Lysophospholipase L1 (2-acylglycerophosphoethanolamine, n-C18:0) (periplasm) | 1-Acyl-sn-glycero-3-phosphoethanolamine (n-C18:0) + H2O -> Sn-Glycero-3-phosphoethanolamine + H+ + Octadecanoate (n-C18:0) | periplasm | - | SEED_fig_6666666_304745_peg_336 | -
Phospholipase A2 (phosphatidylethanolamine, n-C18:1) (periplasm) | H2O + Phosphatidylethanolamine (dioctadec-11-enoyl, n-C18:1) -> 1-Acyl-sn-glycero-3-phosphoethanolamine (n-C18:1) + H+ + Octadecenoate (n-C18:1) | periplasm | - | SEED_fig_6666666_304745_peg_2639 | -
Lysophospholipase L1 (2-acylglycerophosphoethanolamine, n-C18:1) (periplasm) | 1-Acyl-sn-glycero-3-phosphoethanolamine (n-C18:1) + H2O -> Sn-Glycero-3-phosphoethanolamine + H+ + Octadecenoate (n-C18:1) | periplasm | - | SEED_fig_6666666_304745_peg_336 | -

Subsystem: Glycerophospholipid metabolism